1156433.12 (emmamglass/ProbioticsAndWomensHealth): Propanoate metabolism
Organism: Streptococcus ilei
4 reactions and 5 genes.
The model file names no subsystems; reactions are grouped by the subsystem or pathway that their identifiers have in BiGG, VMH, KEGG or MetaCyc, so a group may be only a fragment of its pathway.
The model names genes by KEGG entries, such as sig:N596_02215. These are probably homologs, not this organism's own genes.

1. 2-Hydroxybutyrate:NAD+ oxidoreductase (rxn00741_c), EC 1.1.1.27
   2-Hydroxybutyrate + NAD <=> NADH + H+ + 2-Oxobutyrate  (cytosol)
   Genes: sig:N596_02215

2. 2-Oxobutanoate formate lyase (rxn35425_c), EC 2.3.1.-, 2.3.1.54
   CoA + 2-Oxobutyrate <=> Propionyl-CoA + Formate  (cytosol)
   Genes: ski:D7D50_04495

3. PTAALT-RXN (rxn28107_c), EC 2.3.1.-, 2.3.1.222, 2.3.1.8
   Phosphate + Propionyl-CoA <=> CoA + Propionyl phosphate  (cytosol)
   Genes: ski:D7D50_08150

4. ATP:propanoate phosphotransferase (rxn28091_c), EC 2.7.2.1, 2.7.2.15
   Propionate + ATP <=> Propionyl phosphate + ADP  (cytosol)
   Genes: sig:N596_08370 or achr:C2U31_11105

Genes: sig:N596_02215, sig:N596_08370, achr:C2U31_11105, ski:D7D50_04495, ski:D7D50_08150